Organism: Bos taurus
Category: Metabolic

Summary:
A triglyceride (TG, triacylglycerol, TAG, or triacylglyceride) is an ester derived from glycerol and three fatty acids. Triglycerides are the main constituents of body fat in humans and other animals, as well as vegetable fat. They are also present in the blood to enable the bidirectional transference of adipose fat and blood glucose from the liver, and are a major component of human skin oils (Wikipedia). De novo biosynthesis of triglycerides is also known as the phosphatidic acid pathway, and it is mainly associated with the liver and adipose tissue. All membrane-localized enzymes are coloured dark green in the image. First, dihydroxyacetone phosphate (or glycerone phosphate) from glycolysis is used by the cytosolic enzyme glycerol-3-phosphate dehydrogenase [NAD(+)] to synthesize sn-glycerol 3-phosphate. Second, the mitochondrial outer membrane enzyme glycerol-3-phosphate acyltransferase esterifies an acyl-group to the sn-1 position of sn-glycerol 3-phosphate to form 1-acyl-sn-glycerol 3-phosphate (lysophosphatidic acid or LPA). The next three steps are localized to the endoplasmic reticulum membrane. The enzyme 1-acyl-sn-glycerol-3-phosphate acyltransferase converts LPA into phosphatidic acid (1,2-diacyl-sn-glycerol 3-phosphate) by esterifying an acyl-group to the sn-2 position of the glycerol backbone. Next, magnesium-dependent phosphatidate phosphatase catalyzes the conversion of phosphatidic acid into diacylglycerol. Last, the enzyme diacylglycerol O-acyltransferase synthesizes triacylglycerol from diacylglycerol and a fatty acyl-CoA.

Proteins:
Glycerol-3-phosphate dehydrogenase [NAD(+)], cytoplasmic (GPD1, Q5EA88); Dihydroxyacetone phosphate acyltransferase (GNPAT, A4IF87); Lipin 1 (LPIN1, E1BPE8); Diacylglycerol O-acyltransferase 1 (DGAT1, Q8MK44); 1-acyl-sn-glycerol-3-phosphate acyltransferase alpha (AGPAT1, Q95JH2)

Metabolites:
Coenzyme A; DG(16:0/18:2(9Z,12Z)/0:0); Dihydroxyacetone phosphate; Glycerol 3-phosphate; Gondoyl-CoA; Hydrogen Ion; LPA(16:0/0:0); Linoleoyl-CoA; NAD; NADH; PA(16:0/18:2(9Z,12Z)); Palmityl-CoA; Phosphate; TG(16:0/18:2(9Z,12Z)/20:1(11Z))[iso6]; Water

Steps:
1. NADH + Dihydroxyacetone phosphate + Hydrogen Ion => NAD + Glycerol 3-phosphate; enzyme: Glycerol-3-phosphate dehydrogenase [NAD(+)], cytoplasmic (GPD1)
2. Palmityl-CoA + Glycerol 3-phosphate => Coenzyme A + LPA(16:0/0:0); enzyme: Dihydroxyacetone phosphate acyltransferase (GNPAT)
3. Transport: LPA(16:0/0:0) [Mitochondrial Outer Membrane] => LPA(16:0/0:0) [Endoplasmic Reticulum Membrane]
4. Linoleoyl-CoA + LPA(16:0/0:0) => Coenzyme A + PA(16:0/18:2(9Z,12Z)); enzyme: 1-acyl-sn-glycerol-3-phosphate acyltransferase alpha (AGPAT1)
5. Water + PA(16:0/18:2(9Z,12Z)) => DG(16:0/18:2(9Z,12Z)/0:0) + Phosphate; enzyme: Lipin 1 (LPIN1)
6. Gondoyl-CoA + DG(16:0/18:2(9Z,12Z)/0:0) => Coenzyme A + TG(16:0/18:2(9Z,12Z)/20:1(11Z))[iso6]; enzyme: Diacylglycerol O-acyltransferase 1 (DGAT1)

Linked pathways:
Glycolysis via Dihydroxyacetone phosphate

Pathway: De Novo Triacylglycerol Biosynthesis TG(16:0/18:2(9Z,12Z)/20:1(11Z)) (SMP0073996, PW075012)